Path2Models BMID000000140244: Streptomycin biosynthesis
Organism: Rhodobacter sphaeroides (strain KD131 / KCTC 12085)
9 reactions and 24 genes.
The model assigns no subsystems; reactions are grouped by the KEGG pathway of their KEGG reaction, so a group may be only a fragment of its pathway. Arrows are two-way because the pipeline did not curate directions.

- H(+) + beta-D-glucose 6-phosphate(2-) + ADP <-> ATP + D-glucopyranose in the intracellular. ATP:D-glucose 6-phosphotransferase (EC 2.7.1.1, 2.7.1.2), encoded by RSKD131_1191.
- H(+) + dTDP-4-dehydro-6-deoxy-L-mannose(2-) + NADPH <-> NADP(+) + dTDP-6-deoxy-beta-L-mannose in the intracellular. dTDP-6-deoxy-L-talose:NADP+ 4-oxidoreductase (EC 1.1.1.133, 1.1.1.134), encoded by RSKD131_4552 or MetaCyc_GH1P_4621_MONOMER.
- dTDP-4-dehydro-6-deoxy-L-mannose(2-) <-> dTDP-4-dehydro-6-deoxy-alpha-D-glucose in the intracellular. dTDP-4-dehydro-6-deoxy-D-glucose 3,5-epimerase (EC 5.1.3.13), encoded by RSKD131_1332 or RSKD131_4550 or MetaCyc_GH1P_4619_MONOMER or MetaCyc_GH1P_1348_MONOMER.
- H2O + dTDP-4-dehydro-6-deoxy-alpha-D-glucose <-> dTDP-alpha-D-glucose in the intracellular. dTDPglucose 4,6-hydro-lyase (EC 4.2.1.46), encoded by RSKD131_1499 or RSKD131_1848 or RSKD131_4150 or RSKD131_4551 or MetaCyc_GH1P_4620_MONOMER.
- H(+) + diphosphate(3-) + dTDP-alpha-D-glucose <-> H(+) + dTTP(3-) + alpha-D-glucose 1-phosphate(2-) in the intracellular. dTTP:alpha-D-glucose-1-phosphate thymidylyltransferase (EC 2.7.7.24, 2.7.7.33), encoded by RSKD131_4553 or MetaCyc_GH1P_4622_MONOMER.
- beta-D-glucose 6-phosphate(2-) <-> alpha-D-glucose 1-phosphate(2-) in the intracellular. alpha-D-Glucose 1-phosphate 1,6-phosphomutase (EC 5.4.2.2, 5.4.2.5), encoded by RSKD131_1199.
- H(+) + NADH(2-) + 2,4,6/3,5-pentahydroxycyclohexanone <-> myo-inositol + NAD(+) in the intracellular. myo-Inositol:NAD+ 2-oxidoreductase (EC 1.1.1.18), encoded by RSKD131_3457 or RSKD131_3900.
- H2O + 1D-myo-inositol 3-phosphate(2-) <-> myo-inositol + phosphate in the intracellular. 1D-myo-Inositol 3-phosphate phosphohydrolase (EC 3.1.3.25), encoded by RSKD131_0479 or RSKD131_2008 or RSKD131_2289 or MetaCyc_GH1P_203_MONOMER or MetaCyc_GH1P_485_MONOMER or MetaCyc_GH1P_2317_MONOMER or MetaCyc_GH1P_2874_MONOMER.
- beta-D-glucose 6-phosphate(2-) <-> 1D-myo-inositol 3-phosphate(2-) in the intracellular. 1D-myo-inositol-3-phosphate lyase (isomerizing) (EC 5.5.1.4), no gene assigned.